AGORA2 Streptococcus parasanguinis FW213: Beta-alanine metabolism
Organism: Streptococcus parasanguinis FW213
5 reactions and 8 genes.

- Alanopine + H2O + NAD+ <-> L-alanine + H+ + NADH + Pyruvate in the cytosol. 2,2-iminodipropanoate:NAD+ oxidoreductase (L-alanine-forming), encoded by WP_003008657.1.
- beta-Alanopine + H2O + NAD+ <-> beta-alanine + H+ + NADH + Pyruvate in the cytosol. N-(D-1-carboxyethyl)-beta-alanine:NAD+ oxidoreductase(beta-alanine-forming), encoded by SPAF_RS05845 or WP_014713395.1.
- Anserine + H2O <-> 3-Methylhistidine + beta-alanine in the cytosol. beta-Alanyl-N(pai)-methyl-L-histidine hydrolase, encoded by SPAF_RS07455.
- H2O + N-Acetyl-beta-alanine <-> Acetate + beta-alanine in the cytosol. N-Acetyl-beta-alanine amidohydrolase, encoded by SPAF_RS01060 or WP_041826184.1.
- 4-Aminobutanal + H2O + NAD+ -> 4-Aminobutanoate + 2 H+ + NADH in the cytosol. Aminobutyraldehyde Dehydrogenase (EC 1.2.1.-, 1.2.1.19, 1.2.1.3), encoded by WP_041826317.1 or SPAF_RS05495.

Genes: WP_003008657.1, WP_041826317.1, SPAF_RS05495, SPAF_RS07455, SPAF_RS05845, WP_014713395.1, SPAF_RS01060, WP_041826184.1